One subsystem of 364317.0 (lanl/friendlyNets), a genome-scale metabolic model of Verminephrobacter eiseniae: 3 reactions.
The model file names no subsystems; reactions are grouped by the subsystem or pathway that their identifiers have in BiGG, VMH, KEGG or MetaCyc, so a group may be only a fragment of its pathway.

- NADPH + O2 + H+ + 3-Octaprenyl-4-hydroxybenzoate → 3,4-dihydroxy-5-all-trans-octaprenylbenzoate + H2O + NADP in the cytosol. RXN-9277 (EC 1.14.13.-), no gene assigned.
- S-Adenosyl-L-methionine + 3,4-dihydroxy-5-all-trans-octaprenylbenzoate → S-Adenosyl-homocysteine + H+ + 3-(3,7,11,15,19,23-octamethyltetracosa-2,6,10,14,18,22-hexaenyl) -4-hydroxy-5-methoxy-benzoic acid in the cytosol. 3-octaprenyl-4,5-dihydroxybenzoate methyltransferase (EC 2.1.1.114), no gene assigned.
- 3-(3,7,11,15,19,23-octamethyltetracosa-2,6,10,14,18,22-hexaenyl) -4-hydroxy-5-methoxy-benzoic acid + H+ → CO2 + 2-Octaprenyl-6-methoxyphenol in the cytosol. RXN-9283 (EC 4.1.1.-), no gene assigned.

Subsystem: ubiquinol-8 biosynthesis (eukaryotic)